One subsystem of AGORA2 Escherichia coli 2866750, a genome-scale metabolic model of Escherichia coli 2866750, version 2.01: 26 reactions and 41 genes.

reaction | equation | compartment | EC | gene rule | PMID
aconitase (half-reaction A, Citrate hydro-lyase) | Citrate ⇌ cis-Aconitate + Water | cytosol | 4.2.1.3 | EC2866750_RS00585 or (EC2866750_RS06810 and EC2866750_RS06810) | -
aconitase (half-reaction B, Isocitrate hydro-lyase) | cis-Aconitate + Water ⇌ Isocitrate | cytosol | 4.2.1.3 | EC2866750_RS00585 or (EC2866750_RS06810 and EC2866750_RS06810) | -
isocitrate dehydrogenase NAD irreversible | Isocitrate + Nicotinamide adenine dinucleotide → 2-Oxoglutarate + Carbon dioxide + Nicotinamide adenine dinucleotide - reduced | cytosol | - | - | -
2-oxoglutarate dehydrogenase | 2-Oxoglutarate + proton + Thiamine diphosphate → 3-Carboxy-1-hydroxypropyl-ThPP + Carbon dioxide | cytosol | 1.2.4.2 | 1116030.3.112_13.peg or 1116030.3.2594_11.peg or 1116030.3.2595_12.peg | -
3-Carboxy-1-hydroxypropyl-ThPP:lipoamide | 3-Carboxy-1-hydroxypropyl-ThPP + lipoamide ⇌ S-Succinyldihydrolipoamide + Thiamine diphosphate | cytosol | 1.2.4.2 | 1116030.3.112_13.peg or 1116030.3.2594_11.peg or 1116030.3.2595_12.peg | -
Isocitrate Dehydrogenase (NADP) | Isocitrate + Nicotinamide adenine dinucleotide phosphate → 2-Oxoglutarate + Carbon dioxide + Nicotinamide adenine dinucleotide phosphate - reduced | cytosol | 1.1.1.42 | 1116030.3.1208_7.peg | -
Isocitrate lyase | Isocitrate → glyoxylate + Succinate | cytosol | 4.1.3.1 | 1116030.3.4493_41.peg | -
succinate dehydrogenase | Flavin adenine dinucleotide oxidized + Succinate → Flavin adenine dinucleotide reduced + Fumarate | cytosol | - | - | -
fumarate reductase | Fumarate + Menaquinol 8 → Menaquinone 8 + Succinate | cytosol | 1.3.99.1 | 1116030.3.2593_23.peg or 1116030.3.4671_26.peg or 1116030.3.4672_24.peg or 1116030.3.4674_22.peg | -
Malate dehydrogenase (menaquinone 8 as acceptor) | L-malate + Menaquinone 8 → Menaquinol 8 + Oxaloacetate | cytosol | 1.1.5.4 | 1116030.3.2338_40.peg | -
Malate Dehydrogenase | L-malate + Nicotinamide adenine dinucleotide ⇌ proton + Nicotinamide adenine dinucleotide - reduced + Oxaloacetate | cytosol | 1.1.1.299, 1.1.1.37 | 1116030.3.3691_38.peg or 1116030.3.801_38.peg | -
ITP oxaloacetate carboxy lyase adding ITP phosphoenolpyruvate forming, irreversible | ITP(3-) + Oxaloacetate → Carbon dioxide + IDP(3-) + Phosphoenolpyruvate | cytosol | - | EC2866750_RS20880 | -
Oxaloacetate synthase, reversible | Citrate + Coenzyme A + proton ⇌ Acetyl-CoA + Water + Oxaloacetate | cytosol | 2.3.3.1, 2.3.3.3, 4.1.3.7 | 1116030.3.2588.peg | -
phosphoenolpyruvate carboxykinase | ATP + Oxaloacetate → ADP + Carbon dioxide + Phosphoenolpyruvate | cytosol | 4.1.1.49 | EC2866750_RS19560 | -
succinate dehydrogenase (irreversible) (menaquinone8) | Menaquinone 8 + Succinate → Fumarate + Menaquinol 8 | cytosol | - | 1116030.3.2590_29.peg or 1116030.3.2591_33.peg | -
fumarate reductase | 2-Demethylmenaquinol 8 + Fumarate → 2-Demethylmenaquinone 8 + Succinate | cytosol | 1.3.99.1 | 1116030.3.2593_23.peg or 1116030.3.4671_26.peg or 1116030.3.4672_24.peg or 1116030.3.4674_22.peg | -
succinate dehydrogenase (irreversible) | Ubiquinone-8 + Succinate → Fumarate + Ubiquinol-8 | cytosol | 1.3.5.2 | 1116030.3.2590_29.peg or 1116030.3.2591_33.peg | -
fumarate reductase | Fumarate + Ubiquinol-8 → Ubiquinone-8 + Succinate | cytosol | 1.3.99.1 | - | -
succinyl-CoA synthetase (ADP-forming) | ATP + Coenzyme A + Succinate ⇌ ADP + hydrogenphosphate + Succinyl-CoA | cytosol | 6.2.1.5 | 1116030.3.2596_21.peg or 1116030.3.2597_20.peg | -
succinyl-CoA:enzyme N6-(dihydrolipoyl)lysine S-succinyltransferase, irreversible | dihydrolipoamide + Succinyl-CoA → S-Succinyldihydrolipoamide + Coenzyme A | cytosol | - | 1116030.3.112_13.peg or 1116030.3.2594_11.peg or 1116030.3.2595_12.peg | -
Fumarase | Fumarate + Water ⇌ L-malate | cytosol | 4.2.1.2 | 1116030.3.1646_36.peg or 1116030.3.1647_34.peg or 1116030.3.4613_35.peg or 1116030.3.4657_36.peg | -
(S)-Malate:FAD oxidoreductase, irreversible | Flavin adenine dinucleotide oxidized + L-malate → Flavin adenine dinucleotide reduced + Oxaloacetate | cytosol | - | WP_024172927.1 or EC2866750_RS11900 | -
Malate dehydrogenase (ubiquinone 8 as acceptor) | L-malate + Ubiquinone-8 → Oxaloacetate + Ubiquinol-8 | cytosol | 1.1.5.4 | 1116030.3.2338_40.peg | -
malic enzyme (NAD) | L-malate + Nicotinamide adenine dinucleotide → Carbon dioxide + Nicotinamide adenine dinucleotide - reduced + Pyruvate | cytosol | 1.1.1.38 | WP_000433476.1 or EC2866750_RS07615 | -
Citrate Lyase | Citrate → Acetate + Oxaloacetate | cytosol | 4.1.3.6 | EC2866750_RS03155 or EC2866750_RS03150 or EC2866750_RS03160 | -
succinate dehyrdogenase | Flavin adenine dinucleotide reduced + Ubiquinone-8 ⇌ Flavin adenine dinucleotide oxidized + Ubiquinol-8 | cytosol | 1.3.99.1 | ((EC2866750_RS13210 or EC2866750_RS23765) and (EC2866750_RS13205 or WP_000775540.1 or EC2866750_RS23770 or EC2866750_RS24030)) or EC2866750_RS13195 or (EC2866750_RS13200 or WP_001381952.1) | -

Subsystem: Citric acid cycle